Terpenoid backbone biosynthesis in Lactobacillus delbrueckii subsp bulgaricus ND02
Subsystem of AGORA2 Lactobacillus delbrueckii subsp bulgaricus ND02, a genome-scale metabolic model of Lactobacillus delbrueckii subsp bulgaricus ND02, version 2.01. It holds 7 reactions and 4 genes.
Reactions are grouped by the subsystem they have in other AGORA2 strains.

- Glyceraldehyde 3-phosphate + H+ + Pyruvate -> CO2 + 1-deoxy-D-xylulose 5-phosphate in the cytoplasm. 1-deoxy-D-xylulose 5-phosphate synthase (EC 4.1.3.37), encoded by 767455.3.1589.peg.
- Farnesyl diphosphate + 3 Isopentenyl diphosphate -> all-trans-Hexaprenyl diphosphate + 3 Diphosphate in the cytoplasm. Hexaprenyl-pyrophosphate-synthase (EC 2.5.1.83), no gene assigned.
- all-trans-Hexaprenyl diphosphate + Isopentenyl diphosphate -> all-trans-Heptaprenyl diphosphate + Diphosphate in the cytoplasm. trans-hexaprenyltranstransferase (EC 2.5.1.30), no gene assigned.
- all-trans-Heptaprenyl diphosphate + Isopentenyl diphosphate -> all-trans-Octaprenyl diphosphate + Diphosphate in the cytoplasm. all-trans-Heptaprenyltransferase (EC 2.5.1.90), no gene assigned.
- Dimethylallyl diphosphate + Leachianone G <-> Diphosphate + Sophoraflavanone G in the cytoplasm. dimethylallyl-diphosphate:leachianone-G 2-dimethylallyltransferase, encoded by LDBND_RS07045.
- 2-C-methyl-D-erythritol 4-phosphate + CTP + H+ -> 4-(cytidine 5-diphospho)-2-C-methyl-D-erythritol + Diphosphate in the cytoplasm. 2-C-methyl-D-erythritol 4-phosphate cytidylyltransferase (EC 2.7.7.60), encoded by LDBND_RS09180.
- H2O + O2 + Prenyl-L-cysteine -> L-cysteine + Hydrogen peroxide + Prenal in the cytoplasm. S-prenyl-L-cysteine:oxygen oxidoreductase, encoded by WP_013439283.1.